837.83 (emmamglass/reconstructor): Pantothenate and CoA biosynthesis
Organism: Porphyromonas gingivalis
10 reactions and 9 genes.
The model file names no subsystems; reactions are grouped by the subsystem or pathway that their identifiers have in BiGG, VMH, KEGG or MetaCyc, so a group may be only a fragment of its pathway.
The model names genes by KEGG entries, such as pgi:PG_0588. These are probably homologs, not this organism's own genes.

1. 3-CH3-2-OXOBUTANOATE-OH-CH3-XFER-RXN (rxn30578_c), EC 2.1.2.11
   3-Methyl-2-oxobutanoate + 5-10-Methylenetetrahydrofolate + H2O <=> 2-Dehydropantoate + Tetrahydrofolate  (cytosol)
   Genes: pgi:PG_0588

2. (R)-Pantoate:NADP+ 2-oxidoreductase (rxn37906_c), EC 1.1.1.169
   Pantoate + NADP <=> NADPH + H+ + 2-Dehydropantoate  (cytosol)
   Genes: sdz:Asd1617_00381 or pgi:PG_2205

3. CoA:apo-[acyl-carrier-protein] pantetheinephosphotransferase (rxn06023_c), EC 2.7.8.-, 2.7.8.7
   apo-ACP + CoA <=> Adenosine 3-5-bisphosphate + ACP  (cytosol)
   Genes: psac:PSM36_3257

4. ATP:pantothenate 4'-phosphotransferase (rxn02128_c), EC 2.7.1.33, 2.7.1.34
   Pantetheine + ATP <=> Phosphopantetheine + ADP + H+  (cytosol)
   Genes: pgi:PG_0447

5. Pantetheine-Phosphate Adenylyltransferase (rxn32643_c), EC 2.7.7.3
   Phosphopantetheine + ATP => PPi + Dephospho-CoA  (cytosol)
   Genes: pgi:PG_0369

6. Dephospho-Coa Kinase (rxn33067_c), EC 2.7.1.24
   Dephospho-CoA + ATP => ADP + CoA + H+  (cytosol)
   Genes: pgi:PG_0483 or pdt:Prede_1602

7. ATP:pantothenate 4'-phosphotransferase (rxn12510_c), EC 2.7.1.33
   PAN + ATP <=> 4-phosphopantothenate + ADP + H+  (cytosol)
   Genes: pgi:PG_0447

8. (R)-4'-Phosphopantothenate:L-Cysteine Ligase (rxn09177_c), EC 6.3.2.5
   4-phosphopantothenate + CTP + L-Cysteine => PPi + CMP + 2 H+ + (R)-4'-Phosphopantothenoyl-L-cysteine  (cytosol)
   Genes: pgi:PG_1851

9. ATP:pantothenate 4'-phosphotransferase (rxn03047_c), EC 2.7.1.33
   N-Pantothenoylcysteine + ATP <=> (R)-4'-Phosphopantothenoyl-L-cysteine + ADP + H+  (cytosol)
   Genes: pgi:PG_0447

10. N-[(R)-4'-Phosphopantothenoyl]-L-cysteine carboxy-lyase (rxn02341_c), EC 4.1.1.36
   (R)-4'-Phosphopantothenoyl-L-cysteine + H+ => CO2 + Phosphopantetheine  (cytosol)
   Genes: pgi:PG_1851